One subsystem of Rectum.out.p_ctg.gfa.seq.fa.len.circular.fa.058 (ParkinsonLab/ChickenGIT_modeling), a genome-scale metabolic model of an organism or community that the file does not name: 19 reactions and 8 genes.

1. ATP:acetate phosphotransferase, EC 2.7.2.1
   ATP + Acetate ⇌ ADP + Acetylphosphate  (cytosol)
   Genes: Rectum_out_p_ctg_gfa_seq_fa_len_circular_688730_689917 or Rectum_out_p_ctg_gfa_seq_fa_len_circular_690067_691245
   KEGG R00315; MetaNetX MNXR95269

2. 2-phospho-D-glycerate hydro-lyase (phosphoenolpyruvate-forming), EC 4.2.1.11
   2-Phospho-D-glycerate ⇌ H2O + Phosphoenolpyruvate  (cytosol)
   Genes: Rectum_out_p_ctg_gfa_seq_fa_len_circular_475646_476890
   KEGG R00658; MetaNetX MNXR97932

3. ATP:pyruvate 2-O-phosphotransferase, EC 2.7.1.40
   H+ + ADP + Phosphoenolpyruvate → ATP + Pyruvate  (cytosol)
   Genes: Rectum_out_p_ctg_gfa_seq_fa_len_circular_577038_578408
   KEGG R00200; MetaNetX MNXR103371

4. GTP:pyruvate 2-O-phosphotransferase, EC 2.7.1.40
   H+ + Phosphoenolpyruvate + GDP → Pyruvate + GTP  (cytosol)
   Genes: Rectum_out_p_ctg_gfa_seq_fa_len_circular_577038_578408
   KEGG R00430; MetaNetX MNXR100460

5. CTP:pyruvate 2-O-phosphotransferase, EC 2.7.1.40
   H+ + Phosphoenolpyruvate + CDP → Pyruvate + CTP  (cytosol)
   Genes: Rectum_out_p_ctg_gfa_seq_fa_len_circular_577038_578408
   KEGG R00572; MetaNetX MNXR103373

6. UTP:pyruvate 2-O-phosphotransferase, EC 2.7.1.40
   H+ + UDP + Phosphoenolpyruvate → Pyruvate + UTP  (cytosol)
   Genes: Rectum_out_p_ctg_gfa_seq_fa_len_circular_577038_578408
   KEGG R00659; MetaNetX MNXR103372

7. ITP:pyruvate 2-O-phosphotransferase, EC 2.7.1.40
   H+ + Phosphoenolpyruvate + IDP → Pyruvate + ITP  (cytosol)
   Genes: Rectum_out_p_ctg_gfa_seq_fa_len_circular_577038_578408
   KEGG R00724; MetaNetX MNXR103374

8. dATP:pyruvate 2-O-phosphotransferase, EC 2.7.1.40
   H+ + Phosphoenolpyruvate + dADP → Pyruvate + dATP  (cytosol)
   Genes: Rectum_out_p_ctg_gfa_seq_fa_len_circular_577038_578408
   KEGG R01138; MetaNetX MNXR97145

9. dGTP:pyruvate 2-O-phosphotransferase, EC 2.7.1.40
   H+ + Phosphoenolpyruvate + dGDP → Pyruvate + dGTP  (cytosol)
   Genes: Rectum_out_p_ctg_gfa_seq_fa_len_circular_577038_578408
   KEGG R01858; MetaNetX MNXR95613

10. NTP:pyruvate O2-phosphotransferase, EC 2.7.1.40
   H+ + Phosphoenolpyruvate + NDP → Pyruvate + NTP  (cytosol)
   Genes: Rectum_out_p_ctg_gfa_seq_fa_len_circular_577038_578408
   KEGG R02320; MetaNetX MNXR107441

11. D-glucose-6-phosphate aldose-ketose-isomerase, EC 5.3.1.9
   D-glucose-6-phosphate ⇌ D-fructose-6-phosphate  (cytosol)
   Genes: Rectum_out_p_ctg_gfa_seq_fa_len_circular_574890_576131
   KEGG R00771; MetaNetX MNXR106678

12. beta-D-Glucose 6-phosphate ketol-isomerase, EC 5.3.1.9
   beta-D-Glucose 6-phosphate ⇌ D-fructose-6-phosphate  (cytosol)
   Genes: Rectum_out_p_ctg_gfa_seq_fa_len_circular_574890_576131

13. D-Glyceraldehyde-3-phosphate:NAD+ oxidoreductase(phosphorylating), EC 1.2.1.12
   Phosphate + NAD + Glyceraldehyde3-phosphate ⇌ H+ + NADH + 1,3-Bisphospho-D-glycerate  (cytosol)
   Genes: Rectum_out_p_ctg_gfa_seq_fa_len_circular_1185445_1184453
   KEGG R01061; MetaNetX MNXR100040

14. ATP:3-phospho-D-glycerate 1-phosphotransferase, EC 2.7.2.3
   ATP + 3-Phosphoglycerate ⇌ ADP + 1,3-Bisphospho-D-glycerate  (cytosol)
   Genes: Rectum_out_p_ctg_gfa_seq_fa_len_circular_1183875_1182694
   KEGG R01512; MetaNetX MNXR102538

15. 2,3-bisphospho-D-glycerate 2-phosphohydrolase, EC 5.4.2.11, 3.1.3.13
   H2O + DPG → Phosphate + 2 H+ + 3-Phosphoglycerate  (cytosol)

16. 2-Phospho-D-glycerate 2,3-phosphomutase, EC 5.4.2.12
   2-Phospho-D-glycerate ⇌ 3-Phosphoglycerate  (cytosol)
   Genes: Rectum_out_p_ctg_gfa_seq_fa_len_circular_1181723_1180209
   KEGG R01518; MetaNetX MNXR102547

17. alpha-D-Glucose 6-phosphate ketol-isomerase, EC 5.3.1.9
   D-glucose-6-phosphate ⇌ beta-D-Glucose 6-phosphate  (cytosol)
   Genes: Rectum_out_p_ctg_gfa_seq_fa_len_circular_574890_576131

18. 3-Phospho-D-erythronate hydro-lyase, EC 4.2.1.11
   3-Phospho-D-erythronate ⇌ H2O + Phosphoenol-4-deoxy-3-tetrulosonate  (cytosol)
   Genes: Rectum_out_p_ctg_gfa_seq_fa_len_circular_475646_476890
   KEGG R04206; MetaNetX MNXR108733

19. alpha-D-Glucose 6-phosphate ketol-isomerase, EC 5.3.1.9
   6-O-phosphonato-alpha-D-glucopyranose ⇌ 6-O-phosphonato-beta-D-fructofuranose  (cytosol)
   Genes: Rectum_out_p_ctg_gfa_seq_fa_len_circular_574890_576131

Subsystem: BIFIDOSHUNT2